SRR9219854.asm1 (Gibbons-Lab/2021_microbiome_course_data): Transport, solvent extrusion
Organism: an organism or community that the file does not name
19 reactions and 10 genes.
The model file names no subsystems; reactions are grouped by the subsystem or pathway that their identifiers have in BiGG, VMH, KEGG or MetaCyc, so a group may be only a fragment of its pathway.

1. Ampicilin  transport out via proton antiport TtgABC system  cytoplasmexternal (APCt5)
   Ampicillin [cytosol] + H+ [periplasm] -> Ampicillin [extracellular space] + H+ [cytosol]
   Genes: (k141_109_121 and k141_109_122 and k141_109_123) or (k141_22_44 and k141_70_35 and k141_70_36)

2. Ampicilin  transport out via proton antiport TtgABC system  periplasmexternal (APCt6)
   Ampicillin [periplasm] + H+ [periplasm] -> Ampicillin [extracellular space] + H+ [cytosol]
   Genes: (k141_109_121 and k141_109_122 and k141_109_123) or (k141_22_44 and k141_70_35 and k141_70_36)

3. Chloramphenicol extrusion (CMt2ex)
   Chloramphenicol [cytosol] + H+ [periplasm] -> Chloramphenicol [extracellular space] + H+ [cytosol]
   Genes: (k141_109_121 and k141_109_122 and k141_109_123) or (k141_22_44 and k141_70_35 and k141_70_36)

4. Chloramphenicol extrusion via ABC system (CMtexabc)
   ATP [cytosol] + Chloramphenicol [cytosol] + H2O [cytosol] -> ADP [cytosol] + Chloramphenicol [extracellular space] + H+ [cytosol] + Phosphate [cytosol]
   Genes: k141_157_190

5. Formaldehyde extrusion pump (FALDep)
   Formaldehyde [cytosol] + H+ [periplasm] -> Formaldehyde [extracellular space] + H+ [cytosol]
   Genes: k141_136_5 and k141_70_36

6. Formaldehyde extrusion  pp (FALDtpp2)
   Formaldehyde [cytosol] + H+ [periplasm] -> Formaldehyde [periplasm] + H+ [cytosol]
   Genes: k141_118_49

7. Indole 3 acetic acid export  periplasm (IND3ACtpp)
   H+ [periplasm] + Indole 3 acetate [cytosol] -> H+ [cytosol] + Indole 3 acetate [periplasm]

8. Indole transport out via proton antiport  cytosolexternal (INDOLEt5)
   H+ [periplasm] + Indole [cytosol] -> H+ [cytosol] + Indole [extracellular space]
   Genes: (k141_109_121 and k141_109_122 and k141_109_123) or (k141_22_44 and k141_70_35 and k141_70_36)

9. Indole transport out via proton antiport  periplasmexternal (INDOLEt6)
   H+ [periplasm] + Indole [periplasm] -> H+ [cytosol] + Indole [extracellular space]
   Genes: (k141_109_121 and k141_109_122 and k141_109_123) or (k141_22_44 and k141_70_35 and k141_70_36)

10. M xylene  transport out via proton antiport  cytosolexternal (MXYLt5)
   H+ [periplasm] + M-Xylene [cytosol] -> H+ [cytosol] + M-Xylene [extracellular space]
   Genes: (k141_109_121 and k141_109_122 and k141_109_123) or (k141_22_44 and k141_70_35 and k141_70_36)

11. M xylene transport out via proton antiport  periplasmexternal (MXYLt6)
   H+ [periplasm] + M-Xylene [periplasm] -> H+ [cytosol] + M-Xylene [extracellular space]
   Genes: (k141_109_121 and k141_109_122 and k141_109_123) or (k141_22_44 and k141_70_35 and k141_70_36)

12. Phenylethanol extrusiont via ABC system (PEALtabc)
   ATP [cytosol] + H2O [cytosol] + Phenylethyl alcohol [cytosol] -> ADP [cytosol] + H+ [cytosol] + Phenylethyl alcohol [extracellular space] + Phosphate [cytosol]
   Genes: k141_157_190

13. P xylene  transport out via proton antiport  cytosolexternal (PXYLt5)
   H+ [periplasm] + P-methyltoluene [cytosol] -> H+ [cytosol] + P-methyltoluene [extracellular space]
   Genes: (k141_109_121 and k141_109_122 and k141_109_123) or (k141_22_44 and k141_70_35 and k141_70_36)

14. P xylene transport out via proton antiport  periplasmexternal (PXYLt6)
   H+ [periplasm] + P-methyltoluene [periplasm] -> H+ [cytosol] + P-methyltoluene [extracellular space]
   Genes: (k141_109_121 and k141_109_122 and k141_109_123) or (k141_22_44 and k141_70_35 and k141_70_36)

15. Toluene  transport out via proton antiport  cytosolexternal (TOLt5)
   H+ [periplasm] + Toluene [cytosol] -> H+ [cytosol] + Toluene [extracellular space]
   Genes: (k141_109_121 and k141_109_122 and k141_109_123) or (k141_22_44 and k141_70_35 and k141_70_36)

16. Toluene  transport out via proton antiport  cytosolperiplasm (TOLt7)
   H+ [periplasm] + Toluene [cytosol] -> H+ [cytosol] + Toluene [periplasm]
   Genes: k141_97_81

17. Toluene transport out via proton antiport  periplasmexternal (TOLt6)
   H+ [periplasm] + Toluene [periplasm] -> H+ [cytosol] + Toluene [extracellular space]
   Genes: (k141_109_121 and k141_109_122 and k141_109_123) or (k141_22_44 and k141_70_35 and k141_70_36)

18. Tetracycline transport via TtgABC  system (TTRCYCt5)
   H+ [periplasm] + Tetracycline [cytosol] -> H+ [cytosol] + Tetracycline [extracellular space]
   Genes: (k141_109_121 and k141_109_122 and k141_109_123) or (k141_22_44 and k141_70_35 and k141_70_36)

19. Tetracycline Efflux  MSF (TTRCYCt7pp)
   H+ [periplasm] + Tetracycline [cytosol] -> H+ [cytosol] + Tetracycline [periplasm]
   Genes: k141_97_81

Genes: k141_109_121, k141_109_122, k141_109_123, k141_22_44, k141_70_35, k141_70_36, k141_157_190, k141_136_5, k141_118_49, k141_97_81